Pyrimidine metabolism in an organism or community that the file does not name
Subsystem of bin14.fa_assembly.RAST.mdl (vicru93/Community-scale-metabolic-modelling-in-AD), a genome-scale metabolic model of an organism or community that the file does not name. It holds 31 reactions and 44 genes.
The model file names no subsystems; reactions are grouped by the subsystem or pathway that their identifiers have in BiGG, VMH, KEGG or MetaCyc, so a group may be only a fragment of its pathway.

- ATP + CMP + H+ ⇌ ADP + CDP in the cytosol. ATP:CMP phosphotransferase (EC 2.7.4.14, 2.7.4.25), encoded by bin14.fa_assembly.RAST.CDS.1213 and bin14.fa_assembly.RAST.CDS.1213_mRNA.
- ATP + CDP ⇌ ADP + CTP in the cytosol. ATP:CDP phosphotransferase (EC 2.7.4.6), encoded by bin14.fa_assembly.RAST.CDS.368 and bin14.fa_assembly.RAST.CDS.368_mRNA.
- CDP + trdrd → H2O + dCDP + trdox in the cytosol. 2'-Deoxycytidine diphosphate:oxidized-thioredoxin 2'-oxidoreductase (EC 1.17.4.1), no gene assigned.
- ATP + dCDP ⇌ ADP + dCTP in the cytosol. ATP:dCDP phosphotransferase (EC 2.7.4.6), encoded by bin14.fa_assembly.RAST.CDS.368 and bin14.fa_assembly.RAST.CDS.368_mRNA.
- ATP + H+ + dCMP ⇌ ADP + dCDP in the cytosol. ATP:dCMP phosphotransferase (EC 2.7.4.14, 2.7.4.25), encoded by bin14.fa_assembly.RAST.CDS.1213 and bin14.fa_assembly.RAST.CDS.1213_mRNA.
- ATP + 2'-Deoxy-5-hydroxymethylcytidine-5'-diphosphate → ADP + 2'-Deoxy-5-hydroxymethylcytidine-5'-triphosphate in the cytosol. ATP:2'-deoxy-5-hydroxymethylcytidine-5'-diphosphate phosphotransferase (EC 2.7.4.6), encoded by bin14.fa_assembly.RAST.CDS.368 and bin14.fa_assembly.RAST.CDS.368_mRNA.
- H2O + dCMP → Phosphate + Deoxycytidine in the cytosol. 2'-Deoxycytidine 5'-monophosphate phosphohydrolase (EC 3.1.3.5, 3.1.3.-), encoded by (bin14.fa_assembly.RAST.CDS.894 and bin14.fa_assembly.RAST.CDS.13) or (bin14.fa_assembly.RAST.CDS.223 and bin14.fa_assembly.RAST.CDS.223_mRNA).
- H2O + H+ + dCMP → NH3 + dUMP in the cytosol. dCMP aminohydrolase (EC 3.5.4.12), encoded by bin14.fa_assembly.RAST.CDS.215_mRNA and bin14.fa_assembly.RAST.CDS.215.
- ATP + H+ + dUMP ⇌ ADP + dUDP in the cytosol. ATP:dUMP phosphotransferase (EC 2.7.4.9, 2.7.4.4), encoded by bin14.fa_assembly.RAST.CDS.478 and bin14.fa_assembly.RAST.CDS.478_mRNA.
- ATP + dUDP ⇌ ADP + dUTP in the cytosol. ATP:dUDP phosphotransferase (EC 2.7.4.6), encoded by bin14.fa_assembly.RAST.CDS.368 and bin14.fa_assembly.RAST.CDS.368_mRNA.
- H2O + dUTP → PPi + 2 H+ + dUMP in the cytosol. dUTP nucleotidohydrolase (EC 3.6.1.19, 3.6.1.23), encoded by bin14.fa_assembly.RAST.CDS.340 and bin14.fa_assembly.RAST.CDS.683 and bin14.fa_assembly.RAST.CDS.340_mRNA and bin14.fa_assembly.RAST.CDS.683_mRNA.
- H2O + dUMP → Phosphate + Deoxyuridine in the cytosol. 2'-Deoxyuridine 5'-monophosphate phosphohydrolase (EC 3.1.3.5), encoded by (bin14.fa_assembly.RAST.CDS.894 and bin14.fa_assembly.RAST.CDS.13) or (bin14.fa_assembly.RAST.CDS.223 and bin14.fa_assembly.RAST.CDS.223_mRNA).
- Phosphate + Deoxyuridine ⇌ Uracil + deoxyribose-1-phosphate in the cytosol. deoxyuridine:orthophosphate 2-deoxy-D-ribosyltransferase (EC 2.4.2.1, 2.4.2.4, 2.4.2.23, 2.4.2.3), encoded by bin14.fa_assembly.RAST.CDS.1840 and bin14.fa_assembly.RAST.CDS.1926_mRNA and bin14.fa_assembly.RAST.CDS.1840_mRNA and bin14.fa_assembly.RAST.CDS.1926.
- 5-10-Methylenetetrahydrofolate + dUMP → dTMP + Dihydrofolate in the cytosol. 5,10-Methylenetetrahydrofolate:dUMP C-methyltransferase (EC 2.1.1.45), encoded by bin14.fa_assembly.RAST.CDS.1319_mRNA and bin14.fa_assembly.RAST.CDS.1319.
- H2O + dTMP → Phosphate + Thymidine in the cytosol. Thymidylate 5'-phosphohydrolase (EC 3.1.3.5, 3.1.3.35), encoded by (bin14.fa_assembly.RAST.CDS.894 and bin14.fa_assembly.RAST.CDS.13) or (bin14.fa_assembly.RAST.CDS.223 and bin14.fa_assembly.RAST.CDS.223_mRNA).
- ATP + H+ + dTMP ⇌ ADP + dTDP in the cytosol. ATP:dTMP phosphotransferase (EC 2.7.4.12, 2.7.4.9, 2.7.4.13), encoded by bin14.fa_assembly.RAST.CDS.478 and bin14.fa_assembly.RAST.CDS.478_mRNA.
- ATP + dTDP ⇌ ADP + TTP in the cytosol. ATP:dTDP phosphotransferase (EC 2.7.4.6), encoded by bin14.fa_assembly.RAST.CDS.368 and bin14.fa_assembly.RAST.CDS.368_mRNA.
- H2O + S-Dihydroorotate ⇌ H+ + N-Carbamoyl-L-aspartate in the cytosol. (S)-Dihydroorotate amidohydrolase (EC 3.5.2.3), encoded by bin14.fa_assembly.RAST.CDS.1714 and bin14.fa_assembly.RAST.CDS.1714_mRNA.
- H2O + 2',3'-Cyclic CMP → H+ + 3'-CMP in the cytosol. 2',3'-Cyclic CMP 3'-nucleotidohydrolase (EC 3.1.4.16), encoded by bin14.fa_assembly.RAST.CDS.894 and bin14.fa_assembly.RAST.CDS.13.
- H2O + CMP → Phosphate + Cytidine in the cytosol. Cytidine-5'-monophosphate phosphohydrolase (EC 3.1.3.5, 3.1.3.91), encoded by (bin14.fa_assembly.RAST.CDS.894 and bin14.fa_assembly.RAST.CDS.13) or (bin14.fa_assembly.RAST.CDS.223 and bin14.fa_assembly.RAST.CDS.223_mRNA).
- H2O + 2',3'-Cyclic UMP → H+ + 3'-UMP in the cytosol. 2',3'-Cyclic UMP 3'-nucleotidohydrolase (EC 3.1.4.16), encoded by bin14.fa_assembly.RAST.CDS.894 and bin14.fa_assembly.RAST.CDS.13.
- H2O + 2 ATP + L-Glutamine + H2CO3 → 2 ADP + Phosphate + L-Glutamate + 2 H+ + Carbamoylphosphate in the cytosol. hydrogen-carbonate:L-glutamine amido-ligase (ADP-forming, carbamate-phosphorylating) (EC 6.3.5.5), encoded by bin14.fa_assembly.RAST.CDS.1462_mRNA and bin14.fa_assembly.RAST.CDS.1462 and bin14.fa_assembly.RAST.CDS.1231 and bin14.fa_assembly.RAST.CDS.716_mRNA and bin14.fa_assembly.RAST.CDS.716 and bin14.fa_assembly.RAST.CDS.1204 and bin14.fa_assembly.RAST.CDS.1231_mRNA and bin14.fa_assembly.RAST.CDS.1204_mRNA.
- L-Aspartate + Carbamoylphosphate → Phosphate + H+ + N-Carbamoyl-L-aspartate in the cytosol. Carbamoyl-phosphate:L-aspartate carbamoyltransferase (EC 2.1.3.2), encoded by bin14.fa_assembly.RAST.CDS.19_mRNA and bin14.fa_assembly.RAST.CDS.19.
- NAD + S-Dihydroorotate ⇌ NADH + H+ + Orotate in the cytosol. (S)-dihydroorotate:NAD+ oxidoreductase (EC 1.3.1.14, 1.3.3.2), encoded by (bin14.fa_assembly.RAST.CDS.1389_mRNA and bin14.fa_assembly.RAST.CDS.1389) or (bin14.fa_assembly.RAST.CDS.1388 and bin14.fa_assembly.RAST.CDS.1388_mRNA).
- PRPP + Orotate → PPi + H+ + Orotidylic acid in the cytosol. Orotidine-5'-phosphate:diphosphate phospho-alpha-D-ribosyl-transferase (EC 2.4.2.10), encoded by bin14.fa_assembly.RAST.CDS.1627_mRNA and bin14.fa_assembly.RAST.CDS.1627.
- H+ + Orotidylic acid → CO2 + UMP in the cytosol. orotidine-5'-phosphate carboxy-lyase (UMP-forming) (EC 4.1.1.23), encoded by bin14.fa_assembly.RAST.CDS.1663 and bin14.fa_assembly.RAST.CDS.1663_mRNA.
- H2O + UMP → Phosphate + Uridine in the cytosol. Uridine 5'-monophosphate phosphohydrolase (EC 3.1.3.5), encoded by (bin14.fa_assembly.RAST.CDS.894 and bin14.fa_assembly.RAST.CDS.13) or (bin14.fa_assembly.RAST.CDS.223 and bin14.fa_assembly.RAST.CDS.223_mRNA).
- ATP + H+ + UMP → ADP + UDP in the cytosol. ATP:UMP phosphotransferase (EC 2.7.4.14, 2.7.4.4, 2.7.4.22), no gene assigned.
- ATP + UDP ⇌ ADP + UTP in the cytosol. ATP:UDP phosphotransferase (EC 2.7.4.6), encoded by bin14.fa_assembly.RAST.CDS.368 and bin14.fa_assembly.RAST.CDS.368_mRNA.
- H2O + ATP + L-Glutamine + UTP → ADP + Phosphate + L-Glutamate + CTP + 2 H+ in the cytosol. UTP:L-glutamine amido-ligase (ADP-forming) (EC 6.3.4.2), encoded by bin14.fa_assembly.RAST.CDS.1175 and bin14.fa_assembly.RAST.CDS.1175_mRNA.
- ATP + NH3 + UTP → ADP + Phosphate + CTP + 2 H+ in the cytosol. UTP:ammonia ligase(ADP-forming) (EC 6.3.4.2), encoded by bin14.fa_assembly.RAST.CDS.1175 and bin14.fa_assembly.RAST.CDS.1175_mRNA.

Genes: bin14.fa_assembly.RAST.CDS.1213, bin14.fa_assembly.RAST.CDS.1213_mRNA, bin14.fa_assembly.RAST.CDS.368, bin14.fa_assembly.RAST.CDS.368_mRNA, bin14.fa_assembly.RAST.CDS.894, bin14.fa_assembly.RAST.CDS.13, bin14.fa_assembly.RAST.CDS.223, bin14.fa_assembly.RAST.CDS.223_mRNA, bin14.fa_assembly.RAST.CDS.1663, bin14.fa_assembly.RAST.CDS.1663_mRNA, bin14.fa_assembly.RAST.CDS.215_mRNA, bin14.fa_assembly.RAST.CDS.215, bin14.fa_assembly.RAST.CDS.1627_mRNA, bin14.fa_assembly.RAST.CDS.1627, bin14.fa_assembly.RAST.CDS.1714, bin14.fa_assembly.RAST.CDS.1714_mRNA, bin14.fa_assembly.RAST.CDS.1175, bin14.fa_assembly.RAST.CDS.1175_mRNA, bin14.fa_assembly.RAST.CDS.19_mRNA, bin14.fa_assembly.RAST.CDS.19, bin14.fa_assembly.RAST.CDS.1462_mRNA, bin14.fa_assembly.RAST.CDS.1462, bin14.fa_assembly.RAST.CDS.1231, bin14.fa_assembly.RAST.CDS.716_mRNA, bin14.fa_assembly.RAST.CDS.716, bin14.fa_assembly.RAST.CDS.1204, bin14.fa_assembly.RAST.CDS.1231_mRNA, bin14.fa_assembly.RAST.CDS.1204_mRNA, bin14.fa_assembly.RAST.CDS.1389_mRNA, bin14.fa_assembly.RAST.CDS.1389, bin14.fa_assembly.RAST.CDS.1388, bin14.fa_assembly.RAST.CDS.1388_mRNA, bin14.fa_assembly.RAST.CDS.478, bin14.fa_assembly.RAST.CDS.478_mRNA, bin14.fa_assembly.RAST.CDS.1840, bin14.fa_assembly.RAST.CDS.1926_mRNA, bin14.fa_assembly.RAST.CDS.1840_mRNA, bin14.fa_assembly.RAST.CDS.1926, bin14.fa_assembly.RAST.CDS.340, bin14.fa_assembly.RAST.CDS.683, bin14.fa_assembly.RAST.CDS.340_mRNA, bin14.fa_assembly.RAST.CDS.683_mRNA, bin14.fa_assembly.RAST.CDS.1319_mRNA, bin14.fa_assembly.RAST.CDS.1319